Pyruvate metabolism in Clostridioides difficile CD196
Subsystem of CD196_heme (qBioTurin/EpiCell_CDifficile), a genome-scale metabolic model of Clostridioides difficile CD196. It holds 11 reactions and 21 genes.
The model file names no subsystems; reactions are grouped by the subsystem or pathway that their identifiers have in BiGG, VMH, KEGG or MetaCyc, so a group may be only a fragment of its pathway.

1. aldehyde dehydrogenase (aminoacetaldehyde, nad[c])
   NAD+ + H2O + Aminoacetaldehyde <-> 2 H+ + NADH + Glycine  (cytosol)
   Genes: 645462.11.peg.2199

2. acetate kinase, EC 2.7.2.1, 2.7.2.15
   ATP + acetate <-> ADP + Acetyl phosphate  (cytosol)
   Genes: 645462.11.peg.1084

3. phosphotransacetylase, EC 2.3.1.8
   Acetyl-CoA + phosphate <-> CoA + Acetyl phosphate  (cytosol)

4. alcohol dehydrogenase (ethanol), EC 1.1.1.1, 1.1.1.71
   NAD+ + ethanol <-> H+ + NADH + acetaldehyde  (cytosol)
   Genes: 645462.11.peg.2918 or 645462.11.peg.368 or 645462.11.peg.3065 or 645462.11.peg.2960 or 645462.11.peg.2851 or 645462.11.peg.1888

5. acetaldehyde dehydrogenase (acetylating), EC 1.2.1.10
   NAD+ + CoA + acetaldehyde <-> H+ + NADH + Acetyl-CoA  (cytosol)
   Genes: 645462.11.peg.2918 or 645462.11.peg.368

6. Acetyl-CoA:carbon-dioxide ligase (ADP-forming)
   Acetyl-CoA + Carboxybiotin-carboxyl-carrier protein -> Holocarboxylase (biotin covalent bound to Lys residue of apoC) + Malonyl-CoA  (cytosol)
   Genes: 645462.11.peg.1921 and 645462.11.peg.1920

7. Pyruvate-flavodoxin oxidoreductase (EC 1.2.7.-)
   Acetyl-CoA + CO2 + Reduced ferredoxin <-> H+ + CoA + pyruvate + Oxidized ferredoxin  (cytosol)
   Genes: 645462.11.peg.2678

8. D-lactate dehydrogenase, EC 1.1.1.28
   NAD+ + (R)-lactate <-> H+ + NADH + pyruvate  (cytosol)
   Genes: 645462.11.peg.394

9. L-Lactate dehydrogenase, reversible
   2 Ferricytochrome c + (S)-lactate <-> 2 H+ + pyruvate + 2 Ferrocytochrome C  (cytosol)
   Genes: 645462.11.peg.2155

10. pyruvate formate lyase, EC 2.3.1.54
   CoA + pyruvate -> Acetyl-CoA + Formate  (cytosol)
   Genes: 645462.11.peg.3297 or 645462.11.peg.750 or 645462.11.peg.169 or 645462.11.peg.1020 or 645462.11.peg.3298 or 645462.11.peg.749 or 645462.11.peg.1021 or 645462.11.peg.171

11. D-Lactate dehydrogenase irreversible
   2 Ferricytochrome c + (R)-lactate -> 2 H+ + pyruvate + 2 Ferrocytochrome C  (cytosol)
   Genes: 645462.11.peg.394

Genes: 645462.11.peg.2199, 645462.11.peg.2918, 645462.11.peg.368, 645462.11.peg.1921, 645462.11.peg.1920, 645462.11.peg.1084, 645462.11.peg.3065, 645462.11.peg.2960, 645462.11.peg.2851, 645462.11.peg.1888, 645462.11.peg.394, 645462.11.peg.2155, 645462.11.peg.3297, 645462.11.peg.750, 645462.11.peg.169, 645462.11.peg.1020, 645462.11.peg.3298, 645462.11.peg.749, 645462.11.peg.1021, 645462.11.peg.171, 645462.11.peg.2678